Pathway: Phenylalanine, tyrosine and tryptophan biosynthesis - Campylobacter jejuni subsp. jejuni YH001
KEGG pathway cjy00400
Organism: Campylobacter jejuni subsp. jejuni YH001 (Prokaryotes > Bacteria > Campylobacterota > Campylobacter)
Projected from a reference pathway through KEGG orthologs, so not all of it need apply to this organism.
Class: Metabolism > Amino acid metabolism

Shikimate pathway, phosphoenolpyruvate + erythrose-4P => chorismate (module M00022, complete in this genome)
1. Phosphoenolpyruvate + D-Erythrose 4-phosphate => 2-Dehydro-3-deoxy-D-arabino-heptonate 7-phosphate. Phosphoenolpyruvate + D-Erythrose 4-phosphate + H2O <=> 2-Dehydro-3-deoxy-D-arabino-heptonate 7-phosphate + Orthophosphate (R01826, EC 2.5.1.54). Catalysed by 3-deoxy-7-phosphoheptulonate synthase: QZ67_00729.
2. 2-Dehydro-3-deoxy-D-arabino-heptonate 7-phosphate => 3-Dehydroquinate. 2-Dehydro-3-deoxy-D-arabino-heptonate 7-phosphate <=> 3-Dehydroquinate + Orthophosphate (R03083, EC 4.2.3.4). Catalysed by 3-dehydroquinate synthase: aroB (QZ67_01080).
3. 3-Dehydroquinate <=> 3-Dehydroshikimate. 3-Dehydroquinate <=> 3-Dehydroshikimate + H2O (R03084, EC 4.2.1.10). Catalysed by 3-dehydroquinate dehydratase II: aroQ (QZ67_00073).
4. 3-Dehydroshikimate <=> Shikimate. Shikimate + NADP+ <=> 3-Dehydroshikimate + NADPH + H+ (R02413, EC 1.1.1.25). Catalysed by shikimate dehydrogenase: aroE (QZ67_00408).
5. Shikimate => Shikimate 3-phosphate. ATP + Shikimate <=> ADP + Shikimate 3-phosphate (R02412, EC 2.7.1.71). Catalysed by shikimate kinase: aroK (QZ67_00389).
6. Shikimate 3-phosphate <=> 5-O-(1-Carboxyvinyl)-3-phosphoshikimate. Phosphoenolpyruvate + Shikimate 3-phosphate <=> Orthophosphate + 5-O-(1-Carboxyvinyl)-3-phosphoshikimate (R03460, EC 2.5.1.19). Catalysed by 3-phosphoshikimate 1-carboxyvinyltransferase: aroA (QZ67_00960).
7. 5-O-(1-Carboxyvinyl)-3-phosphoshikimate => Chorismate. 5-O-(1-Carboxyvinyl)-3-phosphoshikimate <=> Chorismate + Orthophosphate (R01714, EC 4.2.3.5). Catalysed by chorismate synthase: aroC (QZ67_01763).

Tryptophan biosynthesis, chorismate => tryptophan (module M00023, complete in this genome)
1. Chorismate => Anthranilate. Chorismate + Ammonia <=> Anthranilate + Pyruvate + H2O (R00985, EC 4.1.3.27). Catalysed by anthranilate synthase component I: trpE (QZ67_00348); anthranilate synthase/phosphoribosyltransferase: trpD (QZ67_00349). Alternatively: Chorismate + L-Glutamine <=> Anthranilate + Pyruvate + L-Glutamate (R00986, EC 4.1.3.27). Catalysed by anthranilate synthase component I: trpE; anthranilate synthase/phosphoribosyltransferase: trpD.
2. Anthranilate <=> N-(5-Phospho-D-ribosyl)anthranilate. N-(5-Phospho-D-ribosyl)anthranilate + Diphosphate <=> Anthranilate + 5-Phospho-alpha-D-ribose 1-diphosphate (R01073, EC 2.4.2.18). Catalysed by anthranilate synthase/phosphoribosyltransferase: trpD.
3. N-(5-Phospho-D-ribosyl)anthranilate <=> 1-(2-Carboxyphenylamino)-1-deoxy-D-ribulose 5-phosphate (R03509, EC 5.3.1.24). Catalysed by phosphoribosylanthranilate isomerase: trpF (QZ67_00350).
4. 1-(2-Carboxyphenylamino)-1-deoxy-D-ribulose 5-phosphate <=> Indoleglycerol phosphate. 1-(2-Carboxyphenylamino)-1-deoxy-D-ribulose 5-phosphate <=> Indoleglycerol phosphate + CO2 + H2O (R03508, EC 4.1.1.48). Catalysed by indole-3-glycerol phosphate synthase: trpC (QZ67_00509).
5. Indoleglycerol phosphate <=> L-Tryptophan. L-Serine + Indoleglycerol phosphate <=> L-Tryptophan + D-Glyceraldehyde 3-phosphate + H2O (R02722, EC 4.2.1.20). Catalysed by tryptophan synthase alpha chain: trpA (QZ67_00352); tryptophan synthase beta chain: trpB (QZ67_00351).

Tyrosine biosynthesis, chorismate => HPP => tyrosine (module M00025, partly present)
1. Chorismate <=> Prephenate (R01715, EC 5.4.99.5). Catalysed by chorismate mutase / prephenate dehydratase: pheA (QZ67_00316).
2. Prephenate <=> 3-(4-Hydroxyphenyl)pyruvate. Prephenate + NAD+ <=> 3-(4-Hydroxyphenyl)pyruvate + CO2 + NADH + H+ (R01728, EC 1.3.1.12). Catalysed by prephenate dehydrogenase: tyrA (QZ67_00136).
3. 3-(4-Hydroxyphenyl)pyruvate <=> L-Tyrosine. L-Tyrosine + 2-Oxoglutarate <=> 3-(4-Hydroxyphenyl)pyruvate + L-Glutamate (R00734, EC 2.6.1.1, 2.6.1.9). Catalysed by aspartate aminotransferase: aspB (QZ67_00828); histidinol-phosphate aminotransferase: hisC (QZ67_00317).

Further reactions
Prephenate => Phenylpyruvate. Prephenate <=> Phenylpyruvate + H2O + CO2 (R01373, EC 4.2.1.51). Catalysed by chorismate mutase / prephenate dehydratase: pheA.
Phenylpyruvate <=> L-Phenylalanine. L-Phenylalanine + 2-Oxoglutarate <=> Phenylpyruvate + L-Glutamate (R00694, EC 2.6.1.1, 2.6.1.9). Catalysed by aspartate aminotransferase: aspB; histidinol-phosphate aminotransferase: hisC.
L-Arogenate => L-Phenylalanine. L-Arogenate <=> L-Phenylalanine + H2O + CO2 (R00691, EC 4.2.1.51). Catalysed by chorismate mutase / prephenate dehydratase: pheA.
Indoleglycerol phosphate <=> Indole. Indoleglycerol phosphate <=> Indole + D-Glyceraldehyde 3-phosphate (R02340, EC 4.2.1.20). Catalysed by tryptophan synthase alpha chain: trpA; tryptophan synthase beta chain: trpB.
Indole => L-Tryptophan. L-Serine + Indole <=> L-Tryptophan + H2O (R00674, EC 4.2.1.20). Catalysed by tryptophan synthase alpha chain: trpA; tryptophan synthase beta chain: trpB.

Modules complete in this genome
Shikimate pathway, phosphoenolpyruvate + erythrose-4P => chorismate (M00022)
Tryptophan biosynthesis, chorismate => tryptophan (M00023)
